00220 - Arginine biosynthesis in an organism or community that the file does not name
Subsystem of p-thermo_repair (HaijiaoShi/BIM), a genome-scale metabolic model of an organism or community that the file does not name. It holds 16 reactions and 23 genes.

1. L-Asparagine amidohydrolase (ASNN), EC 3.5.1.38, 3.5.5.4, 3.5.1.1
   L-Asparagine + H2O → L-Aspartate + Ammonium  (cytosol)
   Genes: RTMO04284

2. L-Aspartate:2-oxoglutarate aminotransferase (ASPTA), EC 2.6.1.1
   2-Oxoglutarate + L-Aspartate ⇌ L-Glutamate + Oxaloacetate  (cytosol)
   Genes: RTMO03310 or RTMO04309

3. L-glutamate:NAD+ oxidoreductase (deaminating) (GDH), EC 1.4.1.2, 1.4.1.3
   L-Glutamate + H2O + NAD+ → 2-Oxoglutarate + H+ + NADH + Ammonium  (cytosol)
   Genes: RTMO00422 or RTMO02528

4. N2-Acetyl-L-ornithine:2-oxoglutarate aminotransferase (ACOTA), EC 2.6.1.11
   N-Acetyl-L-glutamate 5-semialdehyde + L-Glutamate ⇌ N-Acetylornithine + 2-Oxoglutarate  (cytosol)
   Genes: RTMO03811

5. N2-Acetyl-L-ornithine amidohydrolase (ACODA), EC 3.5.1.16, 3.5.1.14
   N-Acetylornithine + H2O → Acetate + L-Ornithine  (cytosol)
   Genes: RTMO02488 or RTMO00452

6. Carbamoyl-phosphate:L-ornithine carbamoyltransferase (OCBT), EC 2.1.3.3
   Carbamoyl phosphate + L-Ornithine ⇌ L-Citrulline + 2 H+ + Orthophosphate  (cytosol)
   Genes: RTMO02594

7. L-Citrulline:L-aspartate ligase (AMP-forming) (ARGSS), EC 6.3.4.5
   L-Aspartate + ATP + L-Citrulline → AMP + N-(L-Arginino)succinate + H+ + Pyrophosphate  (cytosol)
   Genes: RTMO02414

8. 2-(Nomega-L-arginino)succinate arginine-lyase (fumarate-forming) (ARGSL), EC 4.3.2.1
   N-(L-Arginino)succinate ⇌ L-Arginine + Fumarate  (cytosol)
   Genes: RTMO02415

9. L-Arginine amidinohydrolase (ARGN), EC 3.5.3.1
   L-Arginine + H2O → L-Ornithine + Urea  (cytosol)
   Genes: RTMO03233

10. N2-Acetyl-L-ornithine:L-glutamate N-acetyltransferase (ORNTAC), EC 2.3.1.35
   N-Acetylornithine + L-Glutamate ⇌ N-Acetyl-L-glutamate + L-Ornithine  (cytosol)
   Genes: RTMO03809

11. ATP:N-acetyl-L-glutamate 5-phosphotransferase (ACGK), EC 2.7.2.8
   N-Acetyl-L-glutamate + ATP + 3 H+ → N-Acetyl-L-glutamate 5-phosphate + ADP  (cytosol)
   Genes: RTMO03810

12. N-acetyl-L-glutamate-5-semialdehyde:NADP+ 5-oxidoreductase (phosphrylating) (AGPR), EC 1.2.1.38
   N-Acetyl-L-glutamate 5-phosphate + NADPH ⇌ N-Acetyl-L-glutamate 5-semialdehyde + 2 H+ + NADP+ + Orthophosphate  (cytosol)
   Genes: RTMO04648

13. Urea amidohydrolase (UREA), EC 3.5.1.5
   H2O + 2 H+ + Urea → CO2 + 2 Ammonium  (cytosol)
   Genes: RTMO01680 or RTMO01679 or RTMO01678

14. L-Glutamate:ammonia ligase (ADP-forming) (GLNS), EC 6.3.1.2
   ATP + L-Glutamate + Ammonium → ADP + L-Glutamine + H+ + Orthophosphate  (cytosol)
   Genes: RTMO04469

15. acetyl-CoA:L-glutamate N-acetyltransferase (ACGS), EC 2.3.1.1
   Acetyl-CoA + L-Glutamate → N-Acetyl-L-glutamate + CoA + H+  (cytosol)
   Genes: RTMO03809

16. carbamoyl-phosphate synthase (ammonia) (CBMKr), EC 6.3.4.16
   ATP + CO2 + Ammonium → ADP + Carbamoyl phosphate + H+  (cytosol)
   Genes: RTMO04125 or RTMO04126 or RTMO03813 or RTMO03815